One subsystem of Path2Models BMID000000141717, a genome-scale metabolic model of Flavobacterium branchiophilum (strain FL-15): 1 reaction.
The model assigns no subsystems; reactions are grouped by the KEGG pathway of their KEGG reaction, so a group may be only a fragment of its pathway. Arrows are two-way because the pipeline did not curate directions.

1. 2-trans,6-trans-farnesol:NADP+ 1-oxidoreductase, EC 1.1.1.216
   H(+) + (2E,6E)-farnesal + NADPH <-> (2E,6E)-farnesol + NADP(+)  (intracellular)

Subsystem: Insect hormone biosynthesis